. (ModelSEED/MicrobiomeNotebooks): beta-Alanine metabolism
Organism: Blautia obeum ATCC 29174
4 reactions and 3 genes.
The model file names no subsystems; reactions are grouped by the subsystem or pathway that their identifiers have in BiGG, VMH, KEGG or MetaCyc, so a group may be only a fragment of its pathway.

reaction | equation | compartment | EC | gene rule | PMID
rxn00502_c0: 3-Oxopropanoate:NADP+ oxidoreductase (decarboxylating, CoA-acetylating) | NADPH + CO2 + Acetyl-CoA -> NADP + CoA + 3-Oxopropanoate | cytosol | 1.2.1.18 | - | -
rxn00656_c0: L-Alanine:3-oxopropanoate aminotransferase | 3-Oxopropanoate + L-Alanine -> Pyruvate + beta-Alanine | cytosol | 2.6.1.18 | - | -
rxn00653_c0: 3-aminopropanal:NAD+ oxidoreductase | NADH + 2 H+ + beta-Alanine <-> H2O + NAD + 3-Aminopropanal | cytosol | 1.2.1.-, 1.2.1.19, 1.2.1.3 | ADFNDI_01690 or ADFNDI_02790 or ADFNDI_11255 | -
rxn01791_c0: (R)-Pantoate:beta-alanine ligase (AMP-forming) | ATP + beta-Alanine + Pantoate -> PPi + AMP + 2 H+ + PAN | cytosol | 6.3.2.1 | - | -